Recon4_OVCA (SysBioChalmers/EnzymeConstrained_humanModels): N-glycan metabolism
Organism: Homo sapiens
69 reactions and 68 genes.

1. (2E, 6E)-Farnesyl Diphosphate Synthase (HMR_1532), EC 2.5.1.10
   PPi + trans,trans,cis-geranyl-geranyl-pp <=> dimethylallyl-PP + farnesyl-PP  (cytosol)
   Genes: GGPS1 or FDPS

2. HMR_7254, EC 2.5.1.87
   isopentenyl-pPP + 17.6 trans,trans,cis-geranyl-geranyl-pp => 0.1 dehydrodolichol-diphosphate + 17.6 PPi  (cytosol)
   Genes: DHDDS

3. HMR 7255 (HMR_7255)
   dehydrodolichol-diphosphate => dolichyl-diphosphate  (cytosol)

4. Dolichyl-Diphosphate Phosphohydrolase (HMR_7256), EC 3.6.1.43
   dolichyl-diphosphate + H2O => dolichyl-phosphate + Pi  (cytosol)
   Genes: DOLPP1

5. HMR_7264, EC 2.7.8.15
   dolichyl-phosphate + UDP-N-acetylglucosamine => N-acetyl-D-glucosaminyldiphosphodolichol + UMP  (cytosol)
   Genes: DPAGT1

6. HMR_7265, EC 2.4.1.141
   N-acetyl-D-glucosaminyldiphosphodolichol + UDP-N-acetylglucosamine => N,N-chitobiosyldiphosphodolichol + UDP  (cytosol)
   Genes: ALG13 or ALG14

7. HMR_7266, EC 2.4.1.142
   GDP-mannose + N,N-chitobiosyldiphosphodolichol => beta-D-mannosyldiacetylchitobiosyldiphosphodolichol + GDP  (cytosol)
   Genes: ALG1

8. HMR_7267, EC 2.4.1.132
   beta-D-mannosyldiacetylchitobiosyldiphosphodolichol + GDP-mannose => alpha-D-mannosyl-beta-D-mannosyl-diacetylchitobiosyldiphosphodolichol + GDP  (cytosol)
   Genes: ALG2

9. HMR_7268, EC 2.4.1.257
   alpha-D-mannosyl-beta-D-mannosyl-diacetylchitobiosyldiphosphodolichol + GDP-mannose => G00005 + GDP  (cytosol)
   Genes: ALG2

10. HMR_7269, EC 2.4.1.131
   G00005 + GDP-mannose => G10526 + GDP  (cytosol)
   Genes: ALG11

11. HMR_7270, EC 2.4.1.131
   G10526 + GDP-mannose => G00006 + GDP  (cytosol)
   Genes: ALG11

12. HMR_7271, EC 2.4.1.83
   dolichyl-phosphate + GDP-mannose => dolichyl-phosphate-D-mannose + GDP  (cytosol)
   Genes: DPM1 or DPM2 or DPM3

13. HMR_7263, EC 2.7.1.108
   CTP + dolichol => CDP + dolichyl-phosphate  (cytosol)
   Genes: DOLK

14. HMR_7274, EC 2.4.1.258
   dolichyl-phosphate-D-mannose + G00006 => dolichyl-phosphate + G10595  (endoplasmic reticulum)
   Genes: ALG3

15. HMR_7261, EC 2.4.1.256
   dolichyl-phosphate + H2O => dolichol + Pi  (endoplasmic reticulum)
   Genes: ALG10

16. UDPglucose:Dolichyl-Phosphate Beta-D-Glucosyltransferase (HMR_7278), EC 2.4.1.117
   dolichyl-phosphate + UDP-glucose => dolichyl-D-glucosyl-phosphate + UDP  (endoplasmic reticulum)
   Genes: ALG5

17. HMR_7279, EC 2.4.1.267
   dolichyl-D-glucosyl-phosphate + G00007 => dolichyl-phosphate + G10598  (endoplasmic reticulum)
   Genes: ALG6

18. HMR_7280, EC 2.4.1.265
   dolichyl-D-glucosyl-phosphate + G10598 => dolichyl-phosphate + G10599  (endoplasmic reticulum)
   Genes: ALG8

19. HMR_7281, EC 2.4.1.256
   dolichyl-D-glucosyl-phosphate + G10599 => (Glc)3 (GlcNAc)2 (Man)9 (PP-Dol)1 + dolichyl-phosphate  (endoplasmic reticulum)
   Genes: ALG10 or ALG10B

20. HMR_7285, EC 2.4.99.18
   (Glc)3 (GlcNAc)2 (Man)9 (PP-Dol)1 + [protein]-L-asparagine => (alpha-D-Glucosyl)3-(alpha-D-mannosyl)8-beta-D-mannosyl-diacetylchitobiosyl-L-asparagine (protein) + dolichyl-diphosphate  (endoplasmic reticulum)
   Genes: TUSC3 or RPN2 or DAD1 or STT3A or STT3B or RPN1 or DDOST

21. HMR_7286, EC 3.2.1.106
   (alpha-D-Glucosyl)3-(alpha-D-mannosyl)8-beta-D-mannosyl-diacetylchitobiosyl-L-asparagine (protein) + H2O => (alpha-D-Glucosyl)2-(alpha-D-mannosyl)8-beta-D-mannosyl-diacetylchitobiosyl-L-asparagine (protein) + glucose  (endoplasmic reticulum)
   Genes: MOGS

22. HMR_7287, EC 3.2.1.84
   (alpha-D-Glucosyl)2-(alpha-D-mannosyl)8-beta-D-mannosyl-diacetylchitobiosyl-L-asparagine (protein) + H2O => (alpha-D-Glucosyl)-(alpha-D-mannosyl)8-beta-D-mannosyl-diacetylchitobiosyl-L-asparagine (protein) + glucose  (endoplasmic reticulum)
   Genes: GANAB

23. HMR_7288
   (alpha-D-Glucosyl)-(alpha-D-mannosyl)8-beta-D-mannosyl-diacetylchitobiosyl-L-asparagine (protein) + H2O => glucosyl-(alpha-D-mannosyl)7-beta-D-mannosyl-diacetylchitobiosyl-L-asparagine, isoform C (protein) + mannose  (endoplasmic reticulum)

24. HMR_7291, EC 3.2.1.113
   glucosyl-(alpha-D-mannosyl)7-beta-D-mannosyl-diacetylchitobiosyl-L-asparagine, isoform C (protein) + H2O => glucosyl-(alpha-D-mannosyl)6-beta-D-mannosyl-diacetylchitobiosyl-L-asparagine (protein) + mannose  (endoplasmic reticulum)
   Genes: MAN1A1 or MAN1C1 or MAN1B1 or MAN1A2

25. HMR_7289, EC 3.2.1.113
   (alpha-D-Glucosyl)-(alpha-D-mannosyl)8-beta-D-mannosyl-diacetylchitobiosyl-L-asparagine (protein) + H2O => glucosyl-(alpha-D-mannosyl)7-beta-D-mannosyl-diacetylchitobiosyl-L-asparagine, isoform B (protein) + mannose  (endoplasmic reticulum)
   Genes: MAN1A1 or MAN1C1 or MAN1B1 or MAN1A2

26. HMR_7290
   (alpha-D-Glucosyl)-(alpha-D-mannosyl)8-beta-D-mannosyl-diacetylchitobiosyl-L-asparagine (protein) + H2O => (alpha-D-mannosyl)8-beta-D-mannosyl-diacetylchitobiosyl-L-asparagine (protein) + glucose  (endoplasmic reticulum)

27. HMR_7293, EC 3.2.1.113
   (alpha-D-mannosyl)8-beta-D-mannosyl-diacetylchitobiosyl-L-asparagine (protein) + H2O => (alpha-D-mannosyl)7-beta-D-mannosyl-diacetylchitobiosyl-L-asparagine, isoform B (protein) + mannose  (endoplasmic reticulum)
   Genes: MAN1A1 or MAN1C1 or MAN1B1 or MAN1A2

28. HMR_8691
   dolichyl-diphosphate + H2O => dolichyl-phosphate + Pi  (endoplasmic reticulum)
   Genes: DOLPP1

29. HMR_7275, EC 2.4.1.259
   dolichyl-phosphate-D-mannose + G10595 => dolichyl-phosphate + G10596  (endoplasmic reticulum)
   Genes: ALG9

30. HMR_7276, EC 2.4.1.260
   dolichyl-phosphate-D-mannose + G10596 => dolichyl-phosphate + G10597  (endoplasmic reticulum)
   Genes: ALG12

31. HMR_7277, EC 2.4.1.261
   dolichyl-phosphate-D-mannose + G10597 => dolichyl-phosphate + G00007  (endoplasmic reticulum)
   Genes: ALG9

32. HMR_7308, EC 3.2.1.113
   (alpha-D-mannosyl)8-beta-D-mannosyl-diacetylchitobiosyl-L-asparagine (protein) + H2O => (alpha-D-mannosyl)7-beta-D-mannosyl-diacetylchitobiosyl-L-asparagine, isoform A (protein) + mannose  (Golgi apparatus)
   Genes: MAN1A1 or MAN1C1 or MAN1B1 or MAN1A2

33. HMR_7310, EC 3.2.1.113
   (alpha-D-mannosyl)7-beta-D-mannosyl-diacetylchitobiosyl-L-asparagine, isoform A (protein) + H2O => (alpha-D-mannosyl)6-beta-D-mannosyl-diacetylchitobiosyl-L-asparagine (protein) (A) + mannose  (Golgi apparatus)
   Genes: MAN1A1 or MAN1C1 or MAN1B1 or MAN1A2

34. HMR_7315, EC 3.2.1.113
   (alpha-D-mannosyl)6-beta-D-mannosyl-diacetylchitobiosyl-L-asparagine (protein) (A) + H2O => (alpha-D-mannosyl)5-beta-D-mannosyl-diacetylchitobiosyl-L-asparagine (protein) (C) + mannose  (Golgi apparatus)
   Genes: MAN1A1 or MAN1C1 or MAN1B1 or MAN1A2

35. HMR_7320, EC 3.2.1.113
   (alpha-D-mannosyl)5-beta-D-mannosyl-diacetylchitobiosyl-L-asparagine (protein) (C) + H2O => (alpha-D-mannosyl)4-beta-D-mannosyl-diacetylchitobiosyl-L-asparagine (protein) + mannose  (Golgi apparatus)
   Genes: MAN1A1 or MAN1C1 or MAN1B1 or MAN1A2

36. HMR_7323, EC 2.4.1.101
   (alpha-D-mannosyl)4-beta-D-mannosyl-diacetylchitobiosyl-L-asparagine (protein) + UDP-N-acetylglucosamine => nm4masn + UDP  (Golgi apparatus)
   Genes: MGAT1

37. HMR_7324, EC 3.2.1.114
   2 H2O + nm4masn => 2 mannose + nm2masn  (Golgi apparatus)
   Genes: MAN2A1 or MAN2A2

38. HMR_7325, EC 2.4.1.143
   nm2masn + UDP-N-acetylglucosamine => n2m2masn + UDP  (Golgi apparatus)
   Genes: MGAT2

39. HMR_7326, EC 2.4.1.144
   n2m2masn + UDP-N-acetylglucosamine => n2m2nmasn + UDP  (Golgi apparatus)
   Genes: MGAT3

40. HMR_7327, EC 2.4.1.145
   n2m2masn + UDP-N-acetylglucosamine => G00020 + UDP  (Golgi apparatus)
   Genes: MGAT4A or MGAT4B

41. HMR 7328 (HMR_7328), EC 2.4.1.155
   G00020 + UDP-N-acetylglucosamine => G00021 + UDP  (Golgi apparatus)
   Genes: MGAT5

42. HMR_7332, EC 2.4.1.68
   GDP-L-fucose + n2m2masn => fn2m2masn + GDP  (Golgi apparatus)
   Genes: FUT8

43. HMR_7333, EC 2.4.1.38
   fn2m2masn + 2 UDP-galactose => l2fn2m2masn + 2 UDP  (Golgi apparatus)
   Genes: B4GALT1 or B4GALT2 or B4GALT5 or B4GALT3

44. HMR_7334, EC 2.4.99.1
   2 CMP-N-acetylneuraminate + l2fn2m2masn => 2 CMP + PA6  (Golgi apparatus)
   Genes: ST6GAL1 or ST6GAL2

45. HMR_8693, EC 2.4.1.145
   n2m2masn + UDP-N-acetylglucosamine => n3m2masn + UDP  (Golgi apparatus)
   Genes: MGAT4A or MGAT4B

46. HMR_8694, EC 2.4.1.155
   n3m2masn + UDP-N-acetylglucosamine => n4m2masn + UDP  (Golgi apparatus)
   Genes: MGAT5

47. HMR_7313, EC 3.2.1.113
   (alpha-D-mannosyl)7-beta-D-mannosyl-diacetylchitobiosyl-L-asparagine, isoform A (protein) + H2O => (alpha-D-mannosyl)6-beta-D-mannosyl-diacetylchitobiosyl-L-asparagine (protein) (C) + mannose  (Golgi apparatus)
   Genes: MAN1A1 or MAN1C1 or MAN1B1 or MAN1A2

48. HMR_7319, EC 3.2.1.113
   (alpha-D-mannosyl)6-beta-D-mannosyl-diacetylchitobiosyl-L-asparagine (protein) (C) + H2O => (alpha-D-mannosyl)5-beta-D-mannosyl-diacetylchitobiosyl-L-asparagine (protein) (C) + mannose  (Golgi apparatus)
   Genes: MAN1A1 or MAN1C1 or MAN1B1 or MAN1A2

49. HMR_7309, EC 3.2.1.113
   (alpha-D-mannosyl)8-beta-D-mannosyl-diacetylchitobiosyl-L-asparagine (protein) + H2O => (alpha-D-mannosyl)7-beta-D-mannosyl-diacetylchitobiosyl-L-asparagine, isoform C (protein) + mannose  (Golgi apparatus)
   Genes: MAN1A1 or MAN1C1 or MAN1B1 or MAN1A2

50. HMR_7314, EC 3.2.1.113
   (alpha-D-mannosyl)7-beta-D-mannosyl-diacetylchitobiosyl-L-asparagine, isoform C (protein) + H2O => (alpha-D-mannosyl)6-beta-D-mannosyl-diacetylchitobiosyl-L-asparagine (protein) (C) + mannose  (Golgi apparatus)
   Genes: MAN1A1 or MAN1C1 or MAN1B1 or MAN1A2

51. HMR_7311, EC 3.2.1.113
   (alpha-D-mannosyl)7-beta-D-mannosyl-diacetylchitobiosyl-L-asparagine, isoform B (protein) + H2O => (alpha-D-mannosyl)6-beta-D-mannosyl-diacetylchitobiosyl-L-asparagine (protein) (B1) + mannose  (Golgi apparatus)
   Genes: MAN1A1 or MAN1C1 or MAN1B1 or MAN1A2

52. HMR_7316, EC 3.2.1.113
   (alpha-D-mannosyl)6-beta-D-mannosyl-diacetylchitobiosyl-L-asparagine (protein) (B1) + H2O => (alpha-D-mannosyl)5-beta-D-mannosyl-diacetylchitobiosyl-L-asparagine (protein) (B1) + mannose  (Golgi apparatus)
   Genes: MAN1A1 or MAN1C1 or MAN1B1 or MAN1A2

53. HMR_7321, EC 3.2.1.113
   (alpha-D-mannosyl)5-beta-D-mannosyl-diacetylchitobiosyl-L-asparagine (protein) (B1) + H2O => (alpha-D-mannosyl)4-beta-D-mannosyl-diacetylchitobiosyl-L-asparagine (protein) + mannose  (Golgi apparatus)
   Genes: MAN1A1 or MAN1C1 or MAN1B1 or MAN1A2

54. HMR_7312, EC 3.2.1.113
   (alpha-D-mannosyl)7-beta-D-mannosyl-diacetylchitobiosyl-L-asparagine, isoform B (protein) + H2O => (alpha-D-mannosyl)6-beta-D-mannosyl-diacetylchitobiosyl-L-asparagine (protein) (B2) + mannose  (Golgi apparatus)
   Genes: MAN1A1 or MAN1C1 or MAN1B1 or MAN1A2

55. HMR_7317, EC 3.2.1.113
   (alpha-D-mannosyl)6-beta-D-mannosyl-diacetylchitobiosyl-L-asparagine (protein) (B2) + H2O => (alpha-D-mannosyl)5-beta-D-mannosyl-diacetylchitobiosyl-L-asparagine (protein) (B1) + mannose  (Golgi apparatus)
   Genes: MAN1A1 or MAN1C1 or MAN1B1 or MAN1A2

56. HMR_7318, EC 3.2.1.113
   (alpha-D-mannosyl)6-beta-D-mannosyl-diacetylchitobiosyl-L-asparagine (protein) (B2) + H2O => (alpha-D-mannosyl)5-beta-D-mannosyl-diacetylchitobiosyl-L-asparagine (protein) (B2) + mannose  (Golgi apparatus)
   Genes: MAN1A1 or MAN1C1 or MAN1B1 or MAN1A2

57. HMR_7322, EC 3.2.1.113
   (alpha-D-mannosyl)5-beta-D-mannosyl-diacetylchitobiosyl-L-asparagine (protein) (B2) + H2O => (alpha-D-mannosyl)4-beta-D-mannosyl-diacetylchitobiosyl-L-asparagine (protein) + mannose  (Golgi apparatus)
   Genes: MAN1A1 or MAN1C1 or MAN1B1 or MAN1A2

58. HMR_7580, EC 3.2.1.51
   H2O + PA6 => 6-deoxy-L-galactose + de-Fuc form of PA6  (extracellular)
   Genes: FUCA2 or FUCA1

59. HMR_7582, EC 3.2.1.51
   H2O + PA6 => 6-deoxy-L-galactose + de-Fuc form of PA6  (lysosome)
   Genes: FUCA2 or FUCA1

60. HMR_7574, EC 3.5.1.26
   de-Fuc form of PA6 + H2O => [protein]-L-asparagine + de-Fuc form of PA6 (wo peptide linkage)  (lysosome)
   Genes: AGA

61. HMR_7575, EC 3.2.1.96
   de-Fuc form of PA6 (wo peptide linkage) + H2O => de-Fuc, GlcNAc removed PA6 (wo peptide linkage) + N-acetylglucosamine  (lysosome)
   Genes: ENGASE

62. HMR_7576, EC 3.4.16.5, 3.2.1.18, 3.2.1.23
   de-Fuc, GlcNAc removed PA6 (wo peptide linkage) + 2 H2O => l2n2m2mn + 2 N-acetylneuraminate  (lysosome)
   Genes: CTSA or NEU2 or NEU3 or GLB1 or NEU4 or NEU1

63. HMR_7577, EC 3.1.6.4, 3.2.1.18, 3.2.1.23, 3.4.16.5
   2 H2O + l2n2m2mn => 2 galactose + n2m2mn  (lysosome)
   Genes: CTSA or GALNS or GLB1 or NEU1

64. HMR_7578, EC 3.2.1.52
   2 H2O + n2m2mn => (alpha-D-mannosyl)2-beta-D-mannosyl-N-acetylglucosamine + 2 N-acetylglucosamine  (lysosome)
   Genes: HEXB or HEXD or HEXA

65. HMR_7428, EC 3.2.1.24
   (alpha-D-mannosyl)2-beta-D-mannosyl-N-acetylglucosamine + 2 H2O => beta-1,4-mannose-N-acetylglucosamine + 2 mannose  (lysosome)
   Genes: MAN2B2 or MAN2B1 or MAN2C1

66. HMR_7429, EC 3.2.1.25
   beta-1,4-mannose-N-acetylglucosamine + H2O => mannose + N-acetylglucosamine  (lysosome)
   Genes: MANBA

67. HMR_7585, EC 3.5.1.26
   H2O + n2m2nmasn => [protein]-L-asparagine + n2m2nm  (lysosome)
   Genes: AGA

68. HMR_7586
   H2O + n2m2nm => n2m2nmn + N-acetylglucosamine  (lysosome)
   Genes: ENGASE

69. HMR_7587, EC 3.2.1.52
   3 H2O + n2m2nmn => (alpha-D-mannosyl)2-beta-D-mannosyl-N-acetylglucosamine + 3 N-acetylglucosamine  (lysosome)
   Genes: HEXB or HEXD or HEXA

Genes: GGPS1, FDPS, DHDDS, DOLPP1, ALG10, DOLK, DPAGT1, ALG13, ALG14, ALG1, ALG2, ALG11, DPM1, DPM2, DPM3, ALG3, ALG9, ALG12, ALG5, ALG6, ALG8, ALG10B, TUSC3, RPN2, DAD1, STT3A, STT3B, RPN1, DDOST, MOGS, GANAB, MAN1A1, MAN1C1, MAN1B1, MAN1A2, MGAT1, MAN2A1, MAN2A2, MGAT2, MGAT3, MGAT4A, MGAT4B, MGAT5, FUT8, B4GALT1, B4GALT2, B4GALT5, B4GALT3, ST6GAL1, ST6GAL2, MAN2B2, MAN2B1, MAN2C1, MANBA, AGA, ENGASE, CTSA, NEU2, NEU3, GLB1, NEU4, NEU1, GALNS, HEXB, HEXD, HEXA, FUCA2, FUCA1